# Sulfoquinovose metabolism - Dolichospermum sp. DET69
KEGG pathway dot00566
Organism: Dolichospermum sp. DET69 (Prokaryotes > Bacteria > Cyanobacteriota > Dolichospermum)
Projected from a reference pathway through KEGG orthologs, so not all of it need apply to this organism.
Only part of this genome's gene assignments is listed here.

Reactions:
(2R)-3-Sulfolactate <=> 3-Sulfopyruvate. (2R)-3-Sulfolactate + NAD+ <=> 3-Sulfopyruvate + NADH + H+ (R07136, EC 1.1.1.37). Catalysed by malate dehydrogenase: mdh (EZY12_23880).
